Model Exported from COBRA Toolbox (hongzhonglu/yeast_GEM_multi_omics_analysis): Glycerophospholipid metabolism (part 3 of 4)
Organism: Saccharomyces cerevisiae S288C
432 reactions and 25 genes.

204. MLCL (2-18:1, 3-16:0, 4-18:1):PC (1-16:0, 2-18:1) acyltransferase, mitochondrial membrane (r_2704)
   monolysocardiolipin (2-18:1, 3-16:0, 4-18:1) + phosphatidylcholine (1-16:0, 2-18:1) <=> 1-acylglycerophosphocholine (16:0) + cardiolipin (1-18:1, 2-18:1, 3-16:0, 4-18:1)  (cytoplasm)
   Genes: TAZ1 [YPR140W]

205. MLCL (2-18:1, 3-16:1, 4-18:1):PC (1-16:0, 2-18:1) acyltransferase, mitochondrial membrane (r_2712)
   monolysocardiolipin (2-18:1, 3-16:1, 4-18:1) + phosphatidylcholine (1-16:0, 2-18:1) <=> 1-acylglycerophosphocholine (16:0) + cardiolipin (1-18:1, 2-18:1, 3-16:1, 4-18:1)  (cytoplasm)
   Genes: TAZ1 [YPR140W]

206. MLCL (1-16:0, 2-16:1, 4-18:1):PC (1-16:0, 2-18:1) acyltransferase, mitochondrial membrane (r_2728)
   monolysocardiolipin (1-16:0, 2-16:1, 4-18:1) + phosphatidylcholine (1-16:0, 2-18:1) <=> 1-acylglycerophosphocholine (16:0) + cardiolipin (1-16:0, 2-16:1, 3-18:1, 4-18:1)  (cytoplasm)
   Genes: TAZ1 [YPR140W]

207. MLCL (1-16:1, 2-16:1, 4-18:1):PC (1-16:0, 2-18:1) acyltransferase, mitochondrial membrane (r_2744)
   monolysocardiolipin (1-16:1, 2-16:1, 4-18:1) + phosphatidylcholine (1-16:0, 2-18:1) <=> 1-acylglycerophosphocholine (16:0) + cardiolipin (1-16:1, 2-16:1, 3-18:1, 4-18:1)  (cytoplasm)
   Genes: TAZ1 [YPR140W]

208. MLCL (1-18:0, 2-16:1, 4-18:1):PC (1-16:0, 2-18:1) acyltransferase, mitochondrial membrane (r_2760)
   monolysocardiolipin (1-18:0, 2-16:1, 4-18:1) + phosphatidylcholine (1-16:0, 2-18:1) <=> 1-acylglycerophosphocholine (16:0) + cardiolipin (1-18:0, 2-16:1, 3-18:1, 4-18:1)  (cytoplasm)
   Genes: TAZ1 [YPR140W]

209. MLCL (1-18:1, 2-16:1, 4-18:1):PC (1-16:0, 2-18:1) acyltransferase, mitochondrial membrane (r_2776)
   monolysocardiolipin (1-18:1, 2-16:1, 4-18:1) + phosphatidylcholine (1-16:0, 2-18:1) <=> 1-acylglycerophosphocholine (16:0) + cardiolipin (1-18:1, 2-16:1, 3-18:1, 4-18:1)  (cytoplasm)
   Genes: TAZ1 [YPR140W]

210. MLCL (1-16:0, 2-18:1, 4-16:1):PC (1-16:0, 2-16:1) acyltransferase, mitochondrial membrane (r_2780)
   monolysocardiolipin (1-16:0, 2-18:1, 4-16:1) + phosphatidylcholine (1-16:0, 2-16:1) <=> cardiolipin (1-16:0, 2-18:1, 3-16:1, 4-16:1) + 1-acylglycerophosphocholine (16:0)  (cytoplasm)
   Genes: TAZ1 [YPR140W]

211. MLCL (1-16:0, 2-18:1, 4-16:1):PC (1-16:1, 2-16:1) acyltransferase, mitochondrial membrane (r_2781)
   monolysocardiolipin (1-16:0, 2-18:1, 4-16:1) + phosphatidylcholine (1-16:1, 2-16:1) <=> cardiolipin (1-16:0, 2-18:1, 3-16:1, 4-16:1) + 1-acylglycerophosphocholine (16:1)  (cytoplasm)
   Genes: TAZ1 [YPR140W]

212. MLCL (1-16:0, 2-18:1, 4-16:1):PC (1-18:1, 2-16:1) acyltransferase, mitochondrial membrane (r_2783)
   monolysocardiolipin (1-16:0, 2-18:1, 4-16:1) + phosphatidylcholine (1-18:1, 2-16:1) <=> cardiolipin (1-16:0, 2-18:1, 3-16:1, 4-16:1) + 1-acylglycerophosphocholine (18:1)  (cytoplasm)
   Genes: TAZ1 [YPR140W]

213. MLCL (1-18:0, 2-16:1, 4-18:1):PC (1-18:1, 2-18:1) acyltransferase, mitochondrial membrane (r_2763)
   monolysocardiolipin (1-18:0, 2-16:1, 4-18:1) + phosphatidylcholine (1-18:1, 2-18:1) <=> 1-acylglycerophosphocholine (18:1) + cardiolipin (1-18:0, 2-16:1, 3-18:1, 4-18:1)  (cytoplasm)
   Genes: TAZ1 [YPR140W]

214. MLCL (1-18:1, 2-16:1, 4-18:1):PC (1-18:1, 2-18:1) acyltransferase, mitochondrial membrane (r_2779)
   monolysocardiolipin (1-18:1, 2-16:1, 4-18:1) + phosphatidylcholine (1-18:1, 2-18:1) <=> 1-acylglycerophosphocholine (18:1) + cardiolipin (1-18:1, 2-16:1, 3-18:1, 4-18:1)  (cytoplasm)
   Genes: TAZ1 [YPR140W]

215. MLCL (1-16:0, 2-18:1, 4-16:1):PC (1-18:1, 2-18:1) acyltransferase, mitochondrial membrane (r_2787)
   monolysocardiolipin (1-16:0, 2-18:1, 4-16:1) + phosphatidylcholine (1-18:1, 2-18:1) <=> cardiolipin (1-16:0, 2-18:1, 3-18:1, 4-16:1) + 1-acylglycerophosphocholine (18:1)  (cytoplasm)
   Genes: TAZ1 [YPR140W]

216. CL (1-16:0, 2-18:1, 3-18:1, 4-16:1) phospholipase (1-position), mitochondrial membrane (r_2599)
   H2O + cardiolipin (1-16:0, 2-18:1, 3-18:1, 4-16:1) => H+ + palmitate + monolysocardiolipin (2-18:1, 3-18:1, 4-16:1)  (cytoplasm)
   Genes: CLD1 [YGR110W]

217. MLCL (1-16:0, 2-18:1, 4-16:1):PC (1-16:0, 2-18:1) acyltransferase, mitochondrial membrane (r_2784)
   monolysocardiolipin (1-16:0, 2-18:1, 4-16:1) + phosphatidylcholine (1-16:0, 2-18:1) <=> cardiolipin (1-16:0, 2-18:1, 3-18:1, 4-16:1) + 1-acylglycerophosphocholine (16:0)  (cytoplasm)
   Genes: TAZ1 [YPR140W]

218. MLCL (1-16:0, 2-18:1, 4-16:1):PC (1-16:1, 2-18:1) acyltransferase, mitochondrial membrane (r_2785)
   monolysocardiolipin (1-16:0, 2-18:1, 4-16:1) + phosphatidylcholine (1-16:1, 2-18:1) <=> cardiolipin (1-16:0, 2-18:1, 3-18:1, 4-16:1) + 1-acylglycerophosphocholine (16:1)  (cytoplasm)
   Genes: TAZ1 [YPR140W]

219. MLCL (1-16:0, 2-18:1, 4-16:1):PC (1-18:0, 2-18:1) acyltransferase, mitochondrial membrane (r_2786)
   monolysocardiolipin (1-16:0, 2-18:1, 4-16:1) + phosphatidylcholine (1-18:0, 2-18:1) <=> cardiolipin (1-16:0, 2-18:1, 3-18:1, 4-16:1) + 1-acylglycerophosphocholine (18:0)  (cytoplasm)
   Genes: TAZ1 [YPR140W]

220. MLCL (1-16:0, 2-18:1, 4-18:1):PC (1-18:0, 2-16:1) acyltransferase, mitochondrial membrane (r_2790)
   monolysocardiolipin (1-16:0, 2-18:1, 4-18:1) + phosphatidylcholine (1-18:0, 2-16:1) <=> cardiolipin (1-16:0, 2-18:1, 3-16:1, 4-18:1) + 1-acylglycerophosphocholine (18:0)  (cytoplasm)
   Genes: TAZ1 [YPR140W]

221. CL (1-16:0, 2-18:1, 3-16:1, 4-18:1) phospholipase (1-position), mitochondrial membrane (r_2601)
   H2O + cardiolipin (1-16:0, 2-18:1, 3-16:1, 4-18:1) => H+ + palmitate + monolysocardiolipin (2-18:1, 3-16:1, 4-18:1)  (cytoplasm)
   Genes: CLD1 [YGR110W]

222. MLCL (2-18:1, 3-16:1, 4-18:1):PC (1-16:1, 2-18:1) acyltransferase, mitochondrial membrane (r_2713)
   monolysocardiolipin (2-18:1, 3-16:1, 4-18:1) + phosphatidylcholine (1-16:1, 2-18:1) <=> 1-acylglycerophosphocholine (16:1) + cardiolipin (1-18:1, 2-18:1, 3-16:1, 4-18:1)  (cytoplasm)
   Genes: TAZ1 [YPR140W]

223. MLCL (2-18:1, 3-16:0, 4-18:1):PC (1-16:1, 2-18:1) acyltransferase, mitochondrial membrane (r_2705)
   monolysocardiolipin (2-18:1, 3-16:0, 4-18:1) + phosphatidylcholine (1-16:1, 2-18:1) <=> 1-acylglycerophosphocholine (16:1) + cardiolipin (1-18:1, 2-18:1, 3-16:0, 4-18:1)  (cytoplasm)
   Genes: TAZ1 [YPR140W]

224. MLCL (1-16:0, 2-16:1, 4-18:1):PC (1-16:1, 2-18:1) acyltransferase, mitochondrial membrane (r_2729)
   monolysocardiolipin (1-16:0, 2-16:1, 4-18:1) + phosphatidylcholine (1-16:1, 2-18:1) <=> 1-acylglycerophosphocholine (16:1) + cardiolipin (1-16:0, 2-16:1, 3-18:1, 4-18:1)  (cytoplasm)
   Genes: TAZ1 [YPR140W]

225. MLCL (1-16:1, 2-16:1, 4-18:1):PC (1-16:1, 2-18:1) acyltransferase, mitochondrial membrane (r_2745)
   monolysocardiolipin (1-16:1, 2-16:1, 4-18:1) + phosphatidylcholine (1-16:1, 2-18:1) <=> 1-acylglycerophosphocholine (16:1) + cardiolipin (1-16:1, 2-16:1, 3-18:1, 4-18:1)  (cytoplasm)
   Genes: TAZ1 [YPR140W]

226. MLCL (1-18:0, 2-16:1, 4-18:1):PC (1-16:1, 2-18:1) acyltransferase, mitochondrial membrane (r_2761)
   monolysocardiolipin (1-18:0, 2-16:1, 4-18:1) + phosphatidylcholine (1-16:1, 2-18:1) <=> 1-acylglycerophosphocholine (16:1) + cardiolipin (1-18:0, 2-16:1, 3-18:1, 4-18:1)  (cytoplasm)
   Genes: TAZ1 [YPR140W]

227. MLCL (1-18:1, 2-16:1, 4-18:1):PC (1-16:1, 2-18:1) acyltransferase, mitochondrial membrane (r_2777)
   monolysocardiolipin (1-18:1, 2-16:1, 4-18:1) + phosphatidylcholine (1-16:1, 2-18:1) <=> 1-acylglycerophosphocholine (16:1) + cardiolipin (1-18:1, 2-16:1, 3-18:1, 4-18:1)  (cytoplasm)
   Genes: TAZ1 [YPR140W]

228. MLCL (1-16:0, 2-18:1, 4-18:1):PC (1-16:1, 2-16:1) acyltransferase, mitochondrial membrane (r_2789)
   monolysocardiolipin (1-16:0, 2-18:1, 4-18:1) + phosphatidylcholine (1-16:1, 2-16:1) <=> cardiolipin (1-16:0, 2-18:1, 3-16:1, 4-18:1) + 1-acylglycerophosphocholine (16:1)  (cytoplasm)
   Genes: TAZ1 [YPR140W]

229. MLCL (1-16:0, 2-18:1, 4-18:1):PC (1-16:0, 2-16:1) acyltransferase, mitochondrial membrane (r_2788)
   monolysocardiolipin (1-16:0, 2-18:1, 4-18:1) + phosphatidylcholine (1-16:0, 2-16:1) <=> cardiolipin (1-16:0, 2-18:1, 3-16:1, 4-18:1) + 1-acylglycerophosphocholine (16:0)  (cytoplasm)
   Genes: TAZ1 [YPR140W]

230. MLCL (1-16:0, 2-18:1, 4-18:1):PC (1-18:1, 2-16:1) acyltransferase, mitochondrial membrane (r_2791)
   monolysocardiolipin (1-16:0, 2-18:1, 4-18:1) + phosphatidylcholine (1-18:1, 2-16:1) <=> cardiolipin (1-16:0, 2-18:1, 3-16:1, 4-18:1) + 1-acylglycerophosphocholine (18:1)  (cytoplasm)
   Genes: TAZ1 [YPR140W]

231. MLCL (1-16:0, 2-18:1, 4-18:1):PC (1-18:1, 2-18:1) acyltransferase, mitochondrial membrane (r_2795)
   monolysocardiolipin (1-16:0, 2-18:1, 4-18:1) + phosphatidylcholine (1-18:1, 2-18:1) <=> 1-acylglycerophosphocholine (18:1) + cardiolipin (1-16:0, 2-18:1, 3-18:1, 4-18:1)  (cytoplasm)
   Genes: TAZ1 [YPR140W]

232. MLCL (1-16:1, 2-18:1, 4-18:1):PC (1-18:1, 2-18:1) acyltransferase, mitochondrial membrane (r_2811)
   monolysocardiolipin (1-16:1, 2-18:1, 4-18:1) + phosphatidylcholine (1-18:1, 2-18:1) <=> 1-acylglycerophosphocholine (18:1) + cardiolipin (1-16:1, 2-18:1, 3-18:1, 4-18:1)  (cytoplasm)
   Genes: TAZ1 [YPR140W]

233. lysoPC acyltransferase (1-18:1, 2-16:1), mitochondrial membrane (r_2818)
   1-acylglycerophosphocholine (18:1) + palmitoleoyl-CoA(4-) => phosphatidylcholine (1-18:1, 2-16:1) + CoA  (cytoplasm)

234. lysoPC acyltransferase (1-18:1, 2-18:1), mitochondrial membrane (r_2819)
   1-acylglycerophosphocholine (18:1) + oleoyl-CoA => phosphatidylcholine (1-18:1, 2-18:1) + CoA  (cytoplasm)

235. MLCL (1-16:1, 2-18:1, 4-18:1):PC (1-16:0, 2-18:1) acyltransferase, mitochondrial membrane (r_2808)
   monolysocardiolipin (1-16:1, 2-18:1, 4-18:1) + phosphatidylcholine (1-16:0, 2-18:1) <=> 1-acylglycerophosphocholine (16:0) + cardiolipin (1-16:1, 2-18:1, 3-18:1, 4-18:1)  (cytoplasm)
   Genes: TAZ1 [YPR140W]

236. MLCL (1-16:0, 2-18:1, 4-18:1):PC (1-16:0, 2-18:1) acyltransferase, mitochondrial membrane (r_2792)
   monolysocardiolipin (1-16:0, 2-18:1, 4-18:1) + phosphatidylcholine (1-16:0, 2-18:1) <=> 1-acylglycerophosphocholine (16:0) + cardiolipin (1-16:0, 2-18:1, 3-18:1, 4-18:1)  (cytoplasm)
   Genes: TAZ1 [YPR140W]

237. lysoPC acyltransferase (1-16:0, 2-16:1), mitochondrial membrane (r_2812)
   1-acylglycerophosphocholine (16:0) + palmitoleoyl-CoA(4-) => phosphatidylcholine (1-16:0, 2-16:1) + CoA  (cytoplasm)

238. lysoPC acyltransferase (1-16:0, 2-18:1), mitochondrial membrane (r_2813)
   1-acylglycerophosphocholine (16:0) + oleoyl-CoA => phosphatidylcholine (1-16:0, 2-18:1) + CoA  (cytoplasm)

239. MLCL (1-16:0, 2-18:1, 4-18:1):PC (1-16:1, 2-18:1) acyltransferase, mitochondrial membrane (r_2793)
   monolysocardiolipin (1-16:0, 2-18:1, 4-18:1) + phosphatidylcholine (1-16:1, 2-18:1) <=> 1-acylglycerophosphocholine (16:1) + cardiolipin (1-16:0, 2-18:1, 3-18:1, 4-18:1)  (cytoplasm)
   Genes: TAZ1 [YPR140W]

240. MLCL (1-16:1, 2-18:1, 4-18:1):PC (1-16:1, 2-18:1) acyltransferase, mitochondrial membrane (r_2809)
   monolysocardiolipin (1-16:1, 2-18:1, 4-18:1) + phosphatidylcholine (1-16:1, 2-18:1) <=> 1-acylglycerophosphocholine (16:1) + cardiolipin (1-16:1, 2-18:1, 3-18:1, 4-18:1)  (cytoplasm)
   Genes: TAZ1 [YPR140W]

241. lysoPC acyltransferase (1-16:1, 2-16:1), mitochondrial membrane (r_2814)
   1-acylglycerophosphocholine (16:1) + palmitoleoyl-CoA(4-) => phosphatidylcholine (1-16:1, 2-16:1) + CoA  (cytoplasm)

242. lysoPC acyltransferase (1-16:1, 2-18:1), mitochondrial membrane (r_2815)
   1-acylglycerophosphocholine (16:1) + oleoyl-CoA => phosphatidylcholine (1-16:1, 2-18:1) + CoA  (cytoplasm)

243. MLCL (1-16:1, 2-18:1, 4-18:1):PC (1-18:0, 2-18:1) acyltransferase, mitochondrial membrane (r_2810)
   monolysocardiolipin (1-16:1, 2-18:1, 4-18:1) + phosphatidylcholine (1-18:0, 2-18:1) <=> 1-acylglycerophosphocholine (18:0) + cardiolipin (1-16:1, 2-18:1, 3-18:1, 4-18:1)  (cytoplasm)
   Genes: TAZ1 [YPR140W]

244. MLCL (1-16:0, 2-18:1, 4-18:1):PC (1-18:0, 2-18:1) acyltransferase, mitochondrial membrane (r_2794)
   monolysocardiolipin (1-16:0, 2-18:1, 4-18:1) + phosphatidylcholine (1-18:0, 2-18:1) <=> 1-acylglycerophosphocholine (18:0) + cardiolipin (1-16:0, 2-18:1, 3-18:1, 4-18:1)  (cytoplasm)
   Genes: TAZ1 [YPR140W]

245. lysoPC acyltransferase (1-18:0, 2-16:1), mitochondrial membrane (r_2816)
   1-acylglycerophosphocholine (18:0) + palmitoleoyl-CoA(4-) => phosphatidylcholine (1-18:0, 2-16:1) + CoA  (cytoplasm)

246. lysoPC acyltransferase (1-18:0, 2-18:1), mitochondrial membrane (r_2817)
   1-acylglycerophosphocholine (18:0) + oleoyl-CoA => phosphatidylcholine (1-18:0, 2-18:1) + CoA  (cytoplasm)

247. CL (1-16:0, 2-16:1, 3-16:0, 4-16:1) phospholipase (3-position), mitochondrial membrane (r_2602)
   H2O + cardiolipin (1-16:0, 2-16:1, 3-16:0, 4-16:1) => H+ + palmitate + monolysocardiolipin (1-16:0, 2-16:1, 4-16:1)  (cytoplasm)
   Genes: CLD1 [YGR110W]

248. CL synthase (1-16:0, 2-16:1, 3-16:1, 4-16:1), mitochondrial membrane (r_2549)
   CDP-diacylglycerol (1-16:0, 2-16:1) + phosphatidylglycerol (1-16:1, 2-16:1) => 2 H+ + CMP + cardiolipin (1-16:0, 2-16:1, 3-16:1, 4-16:1)  (cytoplasm)
   Genes: CRD1 [YDL142C]
   Note: model.S(1588,1241) curated (PR #222)

249. CL synthase (1-16:0, 2-16:1, 3-18:0, 4-16:1), mitochondrial membrane (r_2550)
   CDP-diacylglycerol (1-16:0, 2-16:1) + phosphatidylglycerol (1-18:0, 2-16:1) => 2 H+ + CMP + cardiolipin (1-16:0, 2-16:1, 3-18:0, 4-16:1)  (cytoplasm)
   Genes: CRD1 [YDL142C]
   Note: model.S(1588,1242) curated (PR #222)

250. CL (1-16:0, 2-16:1, 3-18:0, 4-16:1) phospholipase (1-position), mitochondrial membrane (r_2586)
   H2O + cardiolipin (1-16:0, 2-16:1, 3-18:0, 4-16:1) => H+ + palmitate + monolysocardiolipin (2-16:1, 3-18:0, 4-16:1)  (cytoplasm)
   Genes: CLD1 [YGR110W]

251. CL (1-16:0, 2-16:1, 3-18:0, 4-16:1) phospholipase (3-position), mitochondrial membrane (r_2603)
   H2O + cardiolipin (1-16:0, 2-16:1, 3-18:0, 4-16:1) => H+ + stearate + monolysocardiolipin (1-16:0, 2-16:1, 4-16:1)  (cytoplasm)
   Genes: CLD1 [YGR110W]

252. CL synthase (1-16:0, 2-16:1, 3-18:1, 4-16:1), mitochondrial membrane (r_2551)
   CDP-diacylglycerol (1-16:0, 2-16:1) + phosphatidylglycerol (1-18:1, 2-16:1) => 2 H+ + CMP + cardiolipin (1-16:0, 2-16:1, 3-18:1, 4-16:1)  (cytoplasm)
   Genes: CRD1 [YDL142C]
   Note: model.S(1588,1243) curated (PR #222)

253. CL synthase (1-16:0, 2-16:1, 3-16:0, 4-18:1), mitochondrial membrane (r_2552)
   CDP-diacylglycerol (1-16:0, 2-16:1) + phosphatidylglycerol (1-16:0, 2-18:1) => 2 H+ + CMP + cardiolipin (1-16:0, 2-16:1, 3-16:0, 4-18:1)  (cytoplasm)
   Genes: CRD1 [YDL142C]
   Note: model.S(1588,1244) curated (PR #222)

254. CL (1-16:0, 2-16:1, 3-16:0, 4-18:1) phospholipase (1-position), mitochondrial membrane (r_2588)
   H2O + cardiolipin (1-16:0, 2-16:1, 3-16:0, 4-18:1) => H+ + palmitate + monolysocardiolipin (2-16:1, 3-16:0, 4-18:1)  (cytoplasm)
   Genes: CLD1 [YGR110W]

255. CL (1-16:0, 2-16:1, 3-16:0, 4-18:1) phospholipase (3-position), mitochondrial membrane (r_2604)
   H2O + cardiolipin (1-16:0, 2-16:1, 3-16:0, 4-18:1) => H+ + palmitate + monolysocardiolipin (1-16:0, 2-16:1, 4-18:1)  (cytoplasm)
   Genes: CLD1 [YGR110W]

256. CL synthase (1-16:0, 2-16:1, 3-16:1, 4-18:1), mitochondrial membrane (r_2553)
   CDP-diacylglycerol (1-16:0, 2-16:1) + phosphatidylglycerol (1-16:1, 2-18:1) => 2 H+ + CMP + cardiolipin (1-16:0, 2-16:1, 3-16:1, 4-18:1)  (cytoplasm)
   Genes: CRD1 [YDL142C]
   Note: model.S(1588,1245) curated (PR #222)

257. CDP-diacylglycerol synthase (1-16:1, 2-16:1), mitochondrial membrane (r_2441)
   CTP + H+ + phosphatidate (1-16:1, 2-16:1) <=> diphosphate + CDP-diacylglycerol (1-16:1, 2-16:1)  (cytoplasm)
   Genes: CDS1 [YBR029C]

258. CL synthase (1-16:1, 2-16:1, 3-16:0, 4-16:1), mitochondrial membrane (r_2554)
   CDP-diacylglycerol (1-16:1, 2-16:1) + phosphatidylglycerol (1-16:0, 2-16:1) => 2 H+ + CMP + cardiolipin (1-16:1, 2-16:1, 3-16:0, 4-16:1)  (cytoplasm)
   Genes: CRD1 [YDL142C]
   Note: model.S(1588,1246) curated (PR #222)

259. CL synthase (1-16:1, 2-16:1, 3-16:1, 4-16:1), mitochondrial membrane (r_2555)
   CDP-diacylglycerol (1-16:1, 2-16:1) + phosphatidylglycerol (1-16:1, 2-16:1) => 2 H+ + CMP + cardiolipin (1-16:1, 2-16:1, 3-16:1, 4-16:1)  (cytoplasm)
   Genes: CRD1 [YDL142C]
   Note: model.S(1588,1247) curated (PR #222)

260. CL synthase (1-16:1, 2-16:1, 3-18:0, 4-16:1), mitochondrial membrane (r_2556)
   CDP-diacylglycerol (1-16:1, 2-16:1) + phosphatidylglycerol (1-18:0, 2-16:1) => 2 H+ + CMP + cardiolipin (1-16:1, 2-16:1, 3-18:0, 4-16:1)  (cytoplasm)
   Genes: CRD1 [YDL142C]
   Note: model.S(1588,1248) curated (PR #222)

261. CL synthase (1-16:1, 2-16:1, 3-18:1, 4-16:1), mitochondrial membrane (r_2557)
   CDP-diacylglycerol (1-16:1, 2-16:1) + phosphatidylglycerol (1-18:1, 2-16:1) => 2 H+ + CMP + cardiolipin (1-16:1, 2-16:1, 3-18:1, 4-16:1)  (cytoplasm)
   Genes: CRD1 [YDL142C]
   Note: model.S(1588,1249) curated (PR #222)

262. CL synthase (1-16:1, 2-16:1, 3-16:0, 4-18:1), mitochondrial membrane (r_2558)
   CDP-diacylglycerol (1-16:1, 2-16:1) + phosphatidylglycerol (1-16:0, 2-18:1) => 2 H+ + CMP + cardiolipin (1-16:1, 2-16:1, 3-16:0, 4-18:1)  (cytoplasm)
   Genes: CRD1 [YDL142C]
   Note: model.S(1588,1250) curated (PR #222)

263. CL synthase (1-16:1, 2-16:1, 3-16:1, 4-18:1), mitochondrial membrane (r_2559)
   CDP-diacylglycerol (1-16:1, 2-16:1) + phosphatidylglycerol (1-16:1, 2-18:1) => 2 H+ + CMP + cardiolipin (1-16:1, 2-16:1, 3-16:1, 4-18:1)  (cytoplasm)
   Genes: CRD1 [YDL142C]
   Note: model.S(1588,1251) curated (PR #222)

264. CDP-diacylglycerol synthase (1-18:0, 2-16:1), mitochondrial membrane (r_2442)
   CTP + H+ + phosphatidate (1-18:0, 2-16:1) <=> diphosphate + CDP-diacylglycerol (1-18:0, 2-16:1)  (cytoplasm)
   Genes: CDS1 [YBR029C]

265. CL synthase (1-18:0, 2-16:1, 3-16:0, 4-16:1), mitochondrial membrane (r_2560)
   CDP-diacylglycerol (1-18:0, 2-16:1) + phosphatidylglycerol (1-16:0, 2-16:1) => 2 H+ + CMP + cardiolipin (1-18:0, 2-16:1, 3-16:0, 4-16:1)  (cytoplasm)
   Genes: CRD1 [YDL142C]
   Note: model.S(1588,1252) curated (PR #222)

266. CL (1-18:0, 2-16:1, 3-16:0, 4-16:1) phospholipase (1-position), mitochondrial membrane (r_2590)
   H2O + cardiolipin (1-18:0, 2-16:1, 3-16:0, 4-16:1) => H+ + monolysocardiolipin (2-16:1, 3-16:0, 4-16:1) + stearate  (cytoplasm)
   Genes: CLD1 [YGR110W]

267. CL (1-18:0, 2-16:1, 3-16:0, 4-16:1) phospholipase (3-position), mitochondrial membrane (r_2608)
   H2O + cardiolipin (1-18:0, 2-16:1, 3-16:0, 4-16:1) => H+ + palmitate + monolysocardiolipin (1-18:0, 2-16:1, 4-16:1)  (cytoplasm)
   Genes: CLD1 [YGR110W]

268. CL synthase (1-18:0, 2-16:1, 3-16:1, 4-16:1), mitochondrial membrane (r_2561)
   CDP-diacylglycerol (1-18:0, 2-16:1) + phosphatidylglycerol (1-16:1, 2-16:1) => 2 H+ + CMP + cardiolipin (1-18:0, 2-16:1, 3-16:1, 4-16:1)  (cytoplasm)
   Genes: CRD1 [YDL142C]
   Note: model.S(1588,1253) curated (PR #222)

269. CL synthase (1-18:0, 2-16:1, 3-18:0, 4-16:1), mitochondrial membrane (r_2562)
   CDP-diacylglycerol (1-18:0, 2-16:1) + phosphatidylglycerol (1-18:0, 2-16:1) => 2 H+ + CMP + cardiolipin (1-18:0, 2-16:1, 3-18:0, 4-16:1)  (cytoplasm)
   Genes: CRD1 [YDL142C]
   Note: model.S(1588,1254) curated (PR #222)

270. CL (1-18:0, 2-16:1, 3-18:0, 4-16:1) phospholipase (1-position), mitochondrial membrane (r_2592)
   H2O + cardiolipin (1-18:0, 2-16:1, 3-18:0, 4-16:1) => H+ + monolysocardiolipin (2-16:1, 3-18:0, 4-16:1) + stearate  (cytoplasm)
   Genes: CLD1 [YGR110W]

271. CL (1-18:0, 2-16:1, 3-18:0, 4-16:1) phospholipase (3-position), mitochondrial membrane (r_2609)
   H2O + cardiolipin (1-18:0, 2-16:1, 3-18:0, 4-16:1) => H+ + stearate + monolysocardiolipin (1-18:0, 2-16:1, 4-16:1)  (cytoplasm)
   Genes: CLD1 [YGR110W]

272. CL synthase (1-18:0, 2-16:1, 3-18:1, 4-16:1), mitochondrial membrane (r_2563)
   CDP-diacylglycerol (1-18:0, 2-16:1) + phosphatidylglycerol (1-18:1, 2-16:1) => 2 H+ + CMP + cardiolipin (1-18:0, 2-16:1, 3-18:1, 4-16:1)  (cytoplasm)
   Genes: CRD1 [YDL142C]
   Note: model.S(1588,1255) curated (PR #222)

273. CL synthase (1-18:0, 2-16:1, 3-16:0, 4-18:1), mitochondrial membrane (r_2564)
   CDP-diacylglycerol (1-18:0, 2-16:1) + phosphatidylglycerol (1-16:0, 2-18:1) => 2 H+ + CMP + cardiolipin (1-18:0, 2-16:1, 3-16:0, 4-18:1)  (cytoplasm)
   Genes: CRD1 [YDL142C]
   Note: model.S(1588,1256) curated (PR #222)

274. CL (1-18:0, 2-16:1, 3-16:0, 4-18:1) phospholipase (1-position), mitochondrial membrane (r_2594)
   H2O + cardiolipin (1-18:0, 2-16:1, 3-16:0, 4-18:1) => H+ + monolysocardiolipin (2-16:1, 3-16:0, 4-18:1) + stearate  (cytoplasm)
   Genes: CLD1 [YGR110W]

275. CL (1-18:0, 2-16:1, 3-16:0, 4-18:1) phospholipase (3-position), mitochondrial membrane (r_2610)
   H2O + cardiolipin (1-18:0, 2-16:1, 3-16:0, 4-18:1) => H+ + palmitate + monolysocardiolipin (1-18:0, 2-16:1, 4-18:1)  (cytoplasm)
   Genes: CLD1 [YGR110W]

276. CL synthase (1-18:0, 2-16:1, 3-16:1, 4-18:1), mitochondrial membrane (r_2565)
   CDP-diacylglycerol (1-18:0, 2-16:1) + phosphatidylglycerol (1-16:1, 2-18:1) => 2 H+ + CMP + cardiolipin (1-18:0, 2-16:1, 3-16:1, 4-18:1)  (cytoplasm)
   Genes: CRD1 [YDL142C]
   Note: model.S(1588,1257) curated (PR #222)

277. CDP-diacylglycerol synthase (1-18:1, 2-16:1), mitochondrial membrane (r_2443)
   CTP + H+ + phosphatidate (1-18:1, 2-16:1) <=> diphosphate + CDP-diacylglycerol (1-18:1, 2-16:1)  (cytoplasm)
   Genes: CDS1 [YBR029C]

278. CL synthase (1-18:1, 2-16:1, 3-16:0, 4-16:1), mitochondrial membrane (r_2566)
   CDP-diacylglycerol (1-18:1, 2-16:1) + phosphatidylglycerol (1-16:0, 2-16:1) => 2 H+ + CMP + cardiolipin (1-18:1, 2-16:1, 3-16:0, 4-16:1)  (cytoplasm)
   Genes: CRD1 [YDL142C]
   Note: model.S(1588,1258) curated (PR #222)

279. CL synthase (1-18:1, 2-16:1, 3-16:1, 4-16:1), mitochondrial membrane (r_2567)
   CDP-diacylglycerol (1-18:1, 2-16:1) + phosphatidylglycerol (1-16:1, 2-16:1) => 2 H+ + CMP + cardiolipin (1-18:1, 2-16:1, 3-16:1, 4-16:1)  (cytoplasm)
   Genes: CRD1 [YDL142C]
   Note: model.S(1588,1259) curated (PR #222)

280. CL synthase (1-18:1, 2-16:1, 3-18:0, 4-16:1), mitochondrial membrane (r_2568)
   CDP-diacylglycerol (1-18:1, 2-16:1) + phosphatidylglycerol (1-18:0, 2-16:1) => 2 H+ + CMP + cardiolipin (1-18:1, 2-16:1, 3-18:0, 4-16:1)  (cytoplasm)
   Genes: CRD1 [YDL142C]
   Note: model.S(1588,1260) curated (PR #222)

281. CL synthase (1-18:1, 2-16:1, 3-18:1, 4-16:1), mitochondrial membrane (r_2569)
   CDP-diacylglycerol (1-18:1, 2-16:1) + phosphatidylglycerol (1-18:1, 2-16:1) => 2 H+ + CMP + cardiolipin (1-18:1, 2-16:1, 3-18:1, 4-16:1)  (cytoplasm)
   Genes: CRD1 [YDL142C]
   Note: model.S(1588,1261) curated (PR #222)

282. CL synthase (1-18:1, 2-16:1, 3-16:0, 4-18:1), mitochondrial membrane (r_2570)
   CDP-diacylglycerol (1-18:1, 2-16:1) + phosphatidylglycerol (1-16:0, 2-18:1) => 2 H+ + CMP + cardiolipin (1-18:1, 2-16:1, 3-16:0, 4-18:1)  (cytoplasm)
   Genes: CRD1 [YDL142C]
   Note: model.S(1588,1262) curated (PR #222)

283. CL synthase (1-18:1, 2-16:1, 3-16:1, 4-18:1), mitochondrial membrane (r_2571)
   CDP-diacylglycerol (1-18:1, 2-16:1) + phosphatidylglycerol (1-16:1, 2-18:1) => 2 H+ + CMP + cardiolipin (1-18:1, 2-16:1, 3-16:1, 4-18:1)  (cytoplasm)
   Genes: CRD1 [YDL142C]
   Note: model.S(1588,1263) curated (PR #222)

284. CDP-diacylglycerol synthase (1-16:0, 2-18:1), mitochondrial membrane (r_2444)
   CTP + H+ + phosphatidate (1-16:0, 2-18:1) <=> diphosphate + CDP-diacylglycerol (1-16:0, 2-18:1)  (cytoplasm)
   Genes: CDS1 [YBR029C]

285. CL synthase (1-16:0, 2-18:1, 3-16:0, 4-16:1), mitochondrial membrane (r_2572)
   CDP-diacylglycerol (1-16:0, 2-18:1) + phosphatidylglycerol (1-16:0, 2-16:1) => 2 H+ + CMP + cardiolipin (1-16:0, 2-18:1, 3-16:0, 4-16:1)  (cytoplasm)
   Genes: CRD1 [YDL142C]
   Note: model.S(1588,1264) curated (PR #222)

286. CL (1-16:0, 2-18:1, 3-16:0, 4-16:1) phospholipase (1-position), mitochondrial membrane (r_2596)
   H2O + cardiolipin (1-16:0, 2-18:1, 3-16:0, 4-16:1) => H+ + palmitate + monolysocardiolipin (2-18:1, 3-16:0, 4-16:1)  (cytoplasm)
   Genes: CLD1 [YGR110W]

287. CL (1-16:0, 2-18:1, 3-16:0, 4-16:1) phospholipase (3-position), mitochondrial membrane (r_2614)
   H2O + cardiolipin (1-16:0, 2-18:1, 3-16:0, 4-16:1) => H+ + palmitate + monolysocardiolipin (1-16:0, 2-18:1, 4-16:1)  (cytoplasm)
   Genes: CLD1 [YGR110W]

288. CL synthase (1-16:0, 2-18:1, 3-16:1, 4-16:1), mitochondrial membrane (r_2573)
   CDP-diacylglycerol (1-16:0, 2-18:1) + phosphatidylglycerol (1-16:1, 2-16:1) => 2 H+ + CMP + cardiolipin (1-16:0, 2-18:1, 3-16:1, 4-16:1)  (cytoplasm)
   Genes: CRD1 [YDL142C]
   Note: model.S(1588,1265) curated (PR #222)

289. CL synthase (1-16:0, 2-18:1, 3-18:0, 4-16:1), mitochondrial membrane (r_2574)
   CDP-diacylglycerol (1-16:0, 2-18:1) + phosphatidylglycerol (1-18:0, 2-16:1) => 2 H+ + CMP + cardiolipin (1-16:0, 2-18:1, 3-18:0, 4-16:1)  (cytoplasm)
   Genes: CRD1 [YDL142C]
   Note: model.S(1588,1266) curated (PR #222)

290. CL (1-16:0, 2-18:1, 3-18:0, 4-16:1) phospholipase (1-position), mitochondrial membrane (r_2598)
   H2O + cardiolipin (1-16:0, 2-18:1, 3-18:0, 4-16:1) => H+ + palmitate + monolysocardiolipin (2-18:1, 3-18:0, 4-16:1)  (cytoplasm)
   Genes: CLD1 [YGR110W]

291. CL (1-16:0, 2-18:1, 3-18:0, 4-16:1) phospholipase (3-position), mitochondrial membrane (r_2615)
   H2O + cardiolipin (1-16:0, 2-18:1, 3-18:0, 4-16:1) => H+ + stearate + monolysocardiolipin (1-16:0, 2-18:1, 4-16:1)  (cytoplasm)
   Genes: CLD1 [YGR110W]

292. CL synthase (1-16:0, 2-18:1, 3-18:1, 4-16:1), mitochondrial membrane (r_2575)
   CDP-diacylglycerol (1-16:0, 2-18:1) + phosphatidylglycerol (1-18:1, 2-16:1) => 2 H+ + CMP + cardiolipin (1-16:0, 2-18:1, 3-18:1, 4-16:1)  (cytoplasm)
   Genes: CRD1 [YDL142C]
   Note: model.S(1588,1267) curated (PR #222)

293. CL synthase (1-16:0, 2-18:1, 3-16:0, 4-18:1), mitochondrial membrane (r_2576)
   CDP-diacylglycerol (1-16:0, 2-18:1) + phosphatidylglycerol (1-16:0, 2-18:1) => 2 H+ + CMP + cardiolipin (1-16:0, 2-18:1, 3-16:0, 4-18:1)  (cytoplasm)
   Genes: CRD1 [YDL142C]
   Note: model.S(1588,1268) curated (PR #222)

294. CL (1-16:0, 2-18:1, 3-16:0, 4-18:1) phospholipase (1-position), mitochondrial membrane (r_2600)
   H2O + cardiolipin (1-16:0, 2-18:1, 3-16:0, 4-18:1) => H+ + palmitate + monolysocardiolipin (2-18:1, 3-16:0, 4-18:1)  (cytoplasm)
   Genes: CLD1 [YGR110W]

295. CL (1-16:0, 2-18:1, 3-16:0, 4-18:1) phospholipase (3-position), mitochondrial membrane (r_2616)
   H2O + cardiolipin (1-16:0, 2-18:1, 3-16:0, 4-18:1) => H+ + palmitate + monolysocardiolipin (1-16:0, 2-18:1, 4-18:1)  (cytoplasm)
   Genes: CLD1 [YGR110W]

296. CL synthase (1-16:0, 2-18:1, 3-16:1, 4-18:1), mitochondrial membrane (r_2577)
   CDP-diacylglycerol (1-16:0, 2-18:1) + phosphatidylglycerol (1-16:1, 2-18:1) => 2 H+ + CMP + cardiolipin (1-16:0, 2-18:1, 3-16:1, 4-18:1)  (cytoplasm)
   Genes: CRD1 [YDL142C]
   Note: model.S(1588,1269) curated (PR #222)

297. CDP-diacylglycerol synthase (1-16:1, 2-18:1), mitochondrial membrane (r_2445)
   CTP + H+ + phosphatidate (1-16:1, 2-18:1) <=> diphosphate + CDP-diacylglycerol (1-16:1, 2-18:1)  (cytoplasm)
   Genes: CDS1 [YBR029C]

298. CL synthase (1-16:1, 2-18:1, 3-16:0, 4-16:1), mitochondrial membrane (r_2578)
   CDP-diacylglycerol (1-16:1, 2-18:1) + phosphatidylglycerol (1-16:0, 2-16:1) => 2 H+ + CMP + cardiolipin (1-16:1, 2-18:1, 3-16:0, 4-16:1)  (cytoplasm)
   Genes: CRD1 [YDL142C]
   Note: model.S(1588,1270) curated (PR #222)

299. CL synthase (1-16:1, 2-18:1, 3-16:1, 4-16:1), mitochondrial membrane (r_2579)
   CDP-diacylglycerol (1-16:1, 2-18:1) + phosphatidylglycerol (1-16:1, 2-16:1) => 2 H+ + CMP + cardiolipin (1-16:1, 2-18:1, 3-16:1, 4-16:1)  (cytoplasm)
   Genes: CRD1 [YDL142C]
   Note: model.S(1588,1271) curated (PR #222)

300. CL synthase (1-16:1, 2-18:1, 3-18:0, 4-16:1), mitochondrial membrane (r_2580)
   CDP-diacylglycerol (1-16:1, 2-18:1) + phosphatidylglycerol (1-18:0, 2-16:1) => 2 H+ + CMP + cardiolipin (1-16:1, 2-18:1, 3-18:0, 4-16:1)  (cytoplasm)
   Genes: CRD1 [YDL142C]
   Note: model.S(1588,1272) curated (PR #222)

301. CL synthase (1-16:1, 2-18:1, 3-18:1, 4-16:1), mitochondrial membrane (r_2581)
   CDP-diacylglycerol (1-16:1, 2-18:1) + phosphatidylglycerol (1-18:1, 2-16:1) => 2 H+ + CMP + cardiolipin (1-16:1, 2-18:1, 3-18:1, 4-16:1)  (cytoplasm)
   Genes: CRD1 [YDL142C]
   Note: model.S(1588,1273) curated (PR #222)

302. CL synthase (1-16:1, 2-18:1, 3-16:0, 4-18:1), mitochondrial membrane (r_2582)
   CDP-diacylglycerol (1-16:1, 2-18:1) + phosphatidylglycerol (1-16:0, 2-18:1) => 2 H+ + CMP + cardiolipin (1-16:1, 2-18:1, 3-16:0, 4-18:1)  (cytoplasm)
   Genes: CRD1 [YDL142C]
   Note: model.S(1588,1274) curated (PR #222)

303. CL synthase (1-16:1, 2-18:1, 3-16:1, 4-18:1), mitochondrial membrane (r_2583)
   CDP-diacylglycerol (1-16:1, 2-18:1) + phosphatidylglycerol (1-16:1, 2-18:1) => 2 H+ + CMP + cardiolipin (1-16:1, 2-18:1, 3-16:1, 4-18:1)  (cytoplasm)
   Genes: CRD1 [YDL142C]
   Note: model.S(1588,1275) curated (PR #222)

304. PS decarboxylase (1-16:0, 2-16:1), mitochondrial membrane (r_2464)
   phosphatidyl-L-serine (1-16:0, 2-16:1) => CO2 + phosphatidylethanolamine (1-16:0, 2-16:1)  (cytoplasm)
   Genes: PSD1 [YNL169C]
   Note: model.S(1588,1156) curated (PR #222)

305. PS decarboxylase (1-16:1, 2-16:1), mitochondrial membrane (r_2465)
   phosphatidyl-L-serine (1-16:1, 2-16:1) => CO2 + phosphatidylethanolamine (1-16:1, 2-16:1)  (cytoplasm)
   Genes: PSD1 [YNL169C]
   Note: model.S(1588,1157) curated (PR #222)

306. PS decarboxylase (1-18:0, 2-16:1), mitochondrial membrane (r_2466)
   phosphatidyl-L-serine (1-18:0, 2-16:1) => CO2 + phosphatidylethanolamine (1-18:0, 2-16:1)  (cytoplasm)
   Genes: PSD1 [YNL169C]
   Note: model.S(1588,1158) curated (PR #222)

307. PS decarboxylase (1-18:1, 2-16:1), mitochondrial membrane (r_2467)
   phosphatidyl-L-serine (1-18:1, 2-16:1) => CO2 + phosphatidylethanolamine (1-18:1, 2-16:1)  (cytoplasm)
   Genes: PSD1 [YNL169C]
   Note: model.S(1588,1159) curated (PR #222)

308. PS decarboxylase (1-16:0, 2-18:1), mitochondrial membrane (r_2468)
   phosphatidyl-L-serine (1-16:0, 2-18:1) => CO2 + phosphatidylethanolamine (1-16:0, 2-18:1)  (cytoplasm)
   Genes: PSD1 [YNL169C]
   Note: model.S(1588,1160) curated (PR #222)